Path2Models BMID000000141314: Pentose and glucuronate interconversions
Organism: Vibrio cholerae serotype O1 (strain M66-2)
7 reactions and 14 genes.
The model assigns no subsystems; reactions are grouped by the KEGG pathway of their KEGG reaction, so a group may be only a fragment of its pathway. Arrows are two-way because the pipeline did not curate directions.

- D-xylulose 5-phosphate(2-) <-> D-ribulose 5-phosphate(2-) in the intracellular. D-Ribulose-5-phosphate 3-epimerase (EC 5.1.3.1), encoded by VCM66_2545 or MetaCyc_GJAW_2630_MONOMER.
- H(+) + diphosphate(3-) + UDP-D-glucose(2-) <-> H(+) + UTP (3-) + alpha-D-glucose 1-phosphate(2-) in the intracellular. UTP:alpha-D-glucose-1-phosphate uridylyltransferase (EC 2.7.7.9), encoded by VCM66_0380 or MetaCyc_GJAW_416_MONOMER.
- H2O + UDP-D-glucose(2-) + 2 NAD(+) <-> 3 H(+) + 2 NADH(2-) + UDP-alpha-D-glucuronate(3-) in the intracellular. UDP-glucose:NAD+ 6-oxidoreductase (EC 1.1.1.22), encoded by VCM66_A0739 or MetaCyc_GJAW_3507_MONOMER.
- H2O + NADP(+) + 2,5-dioxopentanoate <-> 2 H(+) + 2-oxoglutarate + NADPH in the intracellular. 2,5-dioxopentanoate:NADP+ 5-oxidoreductase (EC 1.2.1.-, 1.2.1.26, 1.2.1.3), encoded by VCM66_0777 or VCM66_1742.
- D-xylulose 5-phosphate(2-) <-> L-ribulose 5-phosphate(2-) in the intracellular. L-ribulose-5-phosphate 4-epimerase (EC 5.1.3.4), encoded by VCM66_A0240 or MetaCyc_GJAW_3017_MONOMER.
- L-xylulose 5-phosphate(2-) <-> L-ribulose 5-phosphate(2-) in the intracellular. L-ribulose-5-phosphate 3-epimerase (EC 5.-.-.-, 5.1.3.1, 5.1.3.22), encoded by VCM66_A0237 or MetaCyc_GJAW_3014_MONOMER.
- H(+) + 3-dehydro-L-gulonate 6-phosphate <-> L-xylulose 5-phosphate(2-) + CO(2) in the intracellular. 3-dehydro-L-gulonate-6-phosphate carboxy-lyase (EC 4.1.1.85), encoded by VCM66_A0238 or MetaCyc_GJAW_3015_MONOMER.